Pathway: Galactose metabolism - Nocardioides sp. WV_118_6
KEGG pathway nocw00052
Organism: Nocardioides sp. WV_118_6 (Prokaryotes > Bacteria > Actinomycetota > Nocardioides)
The steps and any description are KEGG's general ones. This genome's genes are matched to them by orthology.
Only part of this genome's gene assignments is listed here.
Class: Metabolism > Carbohydrate metabolism

Reactions:
  D-Galactose <=> alpha-D-Galactose (R10619, EC 5.1.3.3). Catalysed by aldose 1-epimerase: ABFU82_05580.
